Pathway: Degradation of flavonoids - Rhodopseudomonas palustris TIE-1
KEGG pathway rpt00946
Organism: Rhodopseudomonas palustris TIE-1 (Prokaryotes > Bacteria > Alphaproteobacteria > Rhodopseudomonas)
Genes are placed on KEGG's reference pathway by orthology. The organism may not use every step.
Class: Metabolism > Biosynthesis of other secondary metabolites

Reactions:
  Daidzin => Daidzein. Daidzin + H2O <=> Daidzein + beta-D-Glucose (R13051, EC 3.2.1.21). Catalysed by beta-glucosidase: Rpal_1936.
  Genistin => Genistein. Genistin + H2O <=> Genistein + beta-D-Glucose (R13052, EC 3.2.1.21). Catalysed by beta-glucosidase: Rpal_1936.
  Isoquercitrin => Quercetin. Isoquercitrin + H2O <=> Quercetin + beta-D-Glucose (R13065, EC 3.2.1.21). Catalysed by beta-glucosidase: Rpal_1936.
  Naringenin 7-O-beta-D-glucoside => Naringenin. Naringenin 7-O-beta-D-glucoside + H2O <=> Naringenin + beta-D-Glucose (R13081, EC 3.2.1.21). Catalysed by beta-glucosidase: Rpal_1936.
